Tyrosine, Tryptophan, and Phenylalanine Metabolism in an organism or community that the file does not name
Subsystem of lane121s003971_bin.1.s (franciscozorrilla/soil_auxo), a genome-scale metabolic model of an organism or community that the file does not name. It holds 21 reactions and 21 genes.
The model file names no subsystems; reactions are grouped by the subsystem or pathway that their identifiers have in BiGG, VMH, KEGG or MetaCyc, so a group may be only a fragment of its pathway.

1. 3-deoxy-D-arabino-heptulosonate 7-phosphate synthetase, EC 2.5.1.54
   D-Erythrose 4-phosphate + H2O + Phosphoenolpyruvate → 2-Dehydro-3-deoxy-D-arabino-heptonate 7-phosphate + Phosphate  (cytosol)
   Genes: NODE_6_length_166812_cov_93_969293_61
   Rhea 14717, 14718; KEGG R01826; MetaNetX MNXR97218

2. 3-dehydroquinate synthase, EC 4.2.3.4
   2-Dehydro-3-deoxy-D-arabino-heptonate 7-phosphate → 3-Dehydroquinate + Phosphate  (cytosol)
   Genes: NODE_1_length_1525267_cov_97_535093_1185 or NODE_2_length_1518972_cov_103_605725_1010
   Rhea 21968, 21969; KEGG R03083; MetaNetX MNXR97447

3. 3-dehydroquinate dehydratase, irreversible, EC 4.2.1.10
   3-Dehydroquinate → 3-Dehydroshikimate + H2O  (cytosol)
   Genes: NODE_2_length_1518972_cov_103_605725_976
   Rhea 21096, 21097; KEGG R03084; MetaNetX MNXR97449

4. Shikimate dehydrogenase, EC 1.1.1.25, 1.1.1.282
   3-Dehydroshikimate + H+ + Nicotinamide adenine dinucleotide phosphate - reduced ⇌ Nicotinamide adenine dinucleotide phosphate + Shikimate  (cytosol)
   Genes: NODE_2_length_1518972_cov_103_605725_1105
   Rhea 17737, 17738; KEGG R02413; MetaNetX MNXR104378

5. Shikimate kinase, EC 2.7.1.71
   ATP + Shikimate → ADP + H+ + Shikimate 5-phosphate  (cytosol)
   Genes: NODE_2_length_1518972_cov_103_605725_1010
   Rhea 13121, 13122; KEGG R02412; MetaNetX MNXR104379

6. 3-phosphoshikimate 1-carboxyvinyltransferase, EC 2.5.1.19
   Phosphoenolpyruvate + Shikimate 5-phosphate ⇌ 5-O-(1-Carboxyvinyl)-3-phosphoshikimate + Phosphate  (cytosol)
   Genes: NODE_6_length_166812_cov_93_969293_57
   Rhea 21256, 21257; KEGG R03460; MetaNetX MNXR103226

7. Chorismate synthase, EC 4.2.3.5
   5-O-(1-Carboxyvinyl)-3-phosphoshikimate → Chorismate + Phosphate  (cytosol)
   Genes: NODE_1_length_1525267_cov_97_535093_1186
   Rhea 21020, 21021; KEGG R01714; MetaNetX MNXR96709

8. Anthranilate synthase, EC 4.1.3.27
   Chorismate + L-Glutamine → Anthranilate + L-Glutamate + H+ + Pyruvate  (cytosol)
   Genes: NODE_13_length_83003_cov_102_001013_13 or NODE_16_length_48425_cov_108_112828_8 or (NODE_13_length_83003_cov_102_001013_14 and NODE_13_length_83003_cov_102_001013_15)
   Rhea 21732, 21733; KEGG R00986; MetaNetX MNXR95843

9. Anthranilate phosphoribosyltransferase, EC 2.4.2.18
   Anthranilate + 5-Phospho-alpha-D-ribose 1-diphosphate → Diphosphate + N-(5-Phospho-D-ribosyl)anthranilate  (cytosol)
   Genes: NODE_13_length_83003_cov_102_001013_13
   Rhea 11768, 11769; KEGG R01073; MetaNetX MNXR95842

10. Phosphoribosylanthranilate isomerase (irreversible), EC 5.3.1.24
   N-(5-Phospho-D-ribosyl)anthranilate → 1-(2-Carboxyphenylamino)-1-deoxy-D-ribulose 5-phosphate  (cytosol)
   Genes: NODE_13_length_83003_cov_102_001013_11
   Rhea 21540, 21541; KEGG R03509; MetaNetX MNXR103156

11. Indole-3-glycerol-phosphate synthase, EC 4.1.1.48
   1-(2-Carboxyphenylamino)-1-deoxy-D-ribulose 5-phosphate + H+ → C'-(3-Indolyl)-glycerol 3-phosphate + CO2 + H2O  (cytosol)
   Genes: NODE_13_length_83003_cov_102_001013_12
   Rhea 23476, 23477; KEGG R03508; MetaNetX MNXR100814

12. Tryptophan synthase (indoleglycerol phosphate), EC 4.2.1.20
   C'-(3-Indolyl)-glycerol 3-phosphate + L-Serine → Glyceraldehyde 3-phosphate + H2O + L-Tryptophan  (cytosol)
   Genes: NODE_13_length_83003_cov_102_001013_10 or NODE_13_length_83003_cov_102_001013_9 or (NODE_13_length_83003_cov_102_001013_10 and NODE_13_length_83003_cov_102_001013_9)
   Rhea 10532, 10533; KEGG R02722; MetaNetX MNXR104343

13. Tryptophan synthase (indoleglycerol phosphate), EC 4.1.2.8, 4.2.1.20
   C'-(3-Indolyl)-glycerol 3-phosphate → Glyceraldehyde 3-phosphate + Indole  (cytosol)
   Genes: NODE_13_length_83003_cov_102_001013_9
   Rhea 14081, 14082; KEGG R02340; MetaNetX MNXR99889

14. Tryptophan synthase (indole), EC 4.2.1.122, 4.2.1.20
   Indole + L-Serine → H2O + L-Tryptophan  (cytosol)
   Genes: NODE_13_length_83003_cov_102_001013_10
   Rhea 26434, 26435; KEGG R00674; MetaNetX MNXR104946

15. Phenylalanine transaminase, EC 2.6.1.1, 2.6.1.5, 2.6.1.57, 2.6.1.9
   2-Oxoglutarate + L-Phenylalanine ⇌ L-Glutamate + Phenylpyruvate  (cytosol)
   Genes: NODE_1_length_1525267_cov_97_535093_1184 or NODE_1_length_1525267_cov_97_535093_154 or NODE_2_length_1518972_cov_103_605725_532
   Rhea 25152, 25153; KEGG R00694; MetaNetX MNXR126234

16. Tyrosine transaminase, EC 2.6.1.1, 2.6.1.5, 2.6.1.57, 2.6.1.9
   2-Oxoglutarate + L-Tyrosine ⇌ 3-(4-Hydroxyphenyl)pyruvate + L-Glutamate  (cytosol)
   Genes: NODE_1_length_1525267_cov_97_535093_1184 or NODE_2_length_1518972_cov_103_605725_532
   Rhea 15093, 15094; KEGG R00734; MetaNetX MNXR105000

17. Tyrosine transaminase  irreversible, EC 2.6.1.1, 2.6.1.5, 2.6.1.57, 2.6.1.9
   3-(4-Hydroxyphenyl)pyruvate + L-Glutamate → 2-Oxoglutarate + L-Tyrosine  (cytosol)
   Genes: NODE_1_length_1525267_cov_97_535093_154 or NODE_2_length_1518972_cov_103_605725_532
   Rhea 15093, 15094; KEGG R00734; MetaNetX MNXR105000

18. Chorismate mutase, EC 5.4.99.5
   Chorismate → Prephenate  (cytosol)
   Genes: NODE_6_length_166812_cov_93_969293_61
   Rhea 13897, 13898; KEGG R01715; MetaNetX MNXR96708

19. Prephenate dehydrogenase, EC 1.3.1.12
   Nicotinamide adenine dinucleotide + Prephenate → 3-(4-Hydroxyphenyl)pyruvate + CO2 + Nicotinamide adenine dinucleotide - reduced  (cytosol)
   Genes: NODE_6_length_166812_cov_93_969293_58
   Rhea 13869, 13870; KEGG R01728; MetaNetX MNXR103121

20. Prephenate dehydratase, EC 4.2.1.51, 4.2.1.91
   H+ + Prephenate → CO2 + H2O + Phenylpyruvate  (cytosol)
   Genes: NODE_2_length_1518972_cov_103_605725_1200
   Rhea 21648, 21649; KEGG R01373; MetaNetX MNXR126086

21. Indole 3 pyruvate decarboxylase, EC 4.1.1.43, 4.1.1.74
   H+ + Indolepyruvate ⇌ CO2 + Indole 3 acetaldehyde  (cytosol)
   Genes: NODE_1_length_1525267_cov_97_535093_113
   Rhea 18017, 18018; KEGG R01974; MetaNetX MNXR100837